KBase model GCF_001548015.1: Riboflavin metabolism
Organism: Methylobacterium aquaticum
9 reactions and 6 genes.
The model file names no subsystems; reactions are grouped by the subsystem or pathway that their identifiers have in BiGG, VMH, KEGG or MetaCyc, so a group may be only a fragment of its pathway.

1. D-ribulose 5-phosphate formate-lyase (L-3,4-dihydroxybutan-2-one 4-phosphate-forming) (rxn05040_c0), EC 4.1.99.12
   D-Ribulose5-phosphate => Formate + H+ + 3-4-dihydroxy-2-butanone4-phosphate  (cytosol)
   Genes: Maq22A_RS00170 and Maq22A_RS13560
   KEGG R07281

2. 5-amino-6-(D-ribitylamino)uracil butanedionetransferase (rxn03080_c0), EC 2.5.1.78
   4--1-D-Ribitylamino-5-aminouracil + 3-4-dihydroxy-2-butanone4-phosphate <=> 2 H2O + Phosphate + H+ + 6-7-Dimethyl-8--1-D-ribityllumazine  (cytosol)
   Genes: Maq22A_RS27260
   KEGG R04457

3. 6,7-Dimethyl-8-(1-D-ribityl)lumazine:6,7-dimethyl-8-(1-D-ribityl)lumazine 2,3-butanediyltransferase (rxn00048_c0), EC 2.5.1.9
   H+ + 2 6-7-Dimethyl-8--1-D-ribityllumazine => Riboflavin + 4--1-D-Ribitylamino-5-aminouracil  (cytosol)
   Genes: Maq22A_RS21845
   KEGG R00066

4. ATP:riboflavin 5'-phosphotransferase (rxn00392_c0), EC 2.7.1.26
   ATP + Riboflavin <=> ADP + FMN + H+  (cytosol)
   Genes: Maq22A_RS09315
   KEGG R00549

5. ATP:FMN adenylyltransferase (rxn00122_c0), EC 2.7.7.2
   ATP + FMN => PPi + FAD  (cytosol)
   Genes: Maq22A_RS09315
   KEGG R00161

6. GTP 7,8-8,9-dihydrolase (diphosphate-forming) (rxn00300_c0), EC 3.5.4.25
   3 H2O + GTP => PPi + Formate + 3 H+ + 2,5-Diamino-6-(5'-phosphoribosylamino)-4-pyrimidineone  (cytosol)
   Genes: Maq22A_RS00170 and Maq22A_RS13560
   KEGG R00425

7. 2,5-Diamino-6-hydroxy-4-(5-phosphoribosylamino)-pyrimidine 2-aminohydrolase (rxn02475_c0), EC 3.5.4.26
   H2O + H+ + 2,5-Diamino-6-(5'-phosphoribosylamino)-4-pyrimidineone => NH3 + 5-Amino-6--5-phosphoribosylaminouracil  (cytosol)
   Genes: Maq22A_RS21840
   KEGG R03459

8. 5-amino-6-(5-phosphoribitylamino)uracil:NADP+ 1'-oxidoreductase (rxn02474_c0), EC 1.1.1.193
   NADP + 5-Amino-6--5-phosphoribitylaminouracil <=> NADPH + H+ + 5-Amino-6--5-phosphoribosylaminouracil  (cytosol)
   Genes: Maq22A_RS21840
   KEGG R03458

9. pyrimidine phosphatase (rxn05039_c0), EC 3.1.3.-, 3.1.3.104
   H2O + 5-Amino-6--5-phosphoribitylaminouracil => Phosphate + 4--1-D-Ribitylamino-5-aminouracil  (cytosol)
   KEGG R07280